2014_05_09_dde_model (marichards/methanococcus): Valine, leucine and isoleucine biosynthesis
Organism: an organism or community that the file does not name
9 reactions and 8 genes.
The model file names no subsystems; reactions are grouped by the subsystem or pathway that their identifiers have in BiGG, VMH, KEGG or MetaCyc, so a group may be only a fragment of its pathway.

- Acetyl-CoA + H2O + 3-Methyl-2-oxobutanoate → H + CoA + 2-Isopropylmalate in the cytosol. 3-Carboxy-3-hydroxy-4-methylpentanoate 3-methyl-2-oxobutanoate-lyase (EC 2.3.3.13, 4.1.3.12), encoded by mmp1063.
- 2-Isopropylmalate ⇌ H2O + 2-Isopropylmaleate in the cytosol. 2-Isopropylmalate hydro-lyase (EC 4.2.1.33), encoded by mmp136 or mmp1149.
- 3-Isopropylmalate ⇌ H2O + 2-Isopropylmaleate in the cytosol. 3-Isopropylmalate hydro-lyase (EC 4.2.1.33), encoded by mmp01149 and mmp0136.
- 2_3-Dihydroxy-3-methylvalerate → H2O + 3MOP in the cytosol. (R)-2,3-Dihydroxy-3-methylpentanoate hydro-lyase (EC 4.2.1.9), encoded by mmp0318.
- NAD + 3-Isopropylmalate ⇌ H + NADH + 2-isopropyl-3-oxosuccinate in the cytosol. 3-Isopropylmalate:NAD+ oxidoreductase (EC 1.1.1.85), encoded by mmp0539.
- H + 2-isopropyl-3-oxosuccinate → CO2 + 4MOP in the cytosol. 2-Oxo-4-methyl-3-carboxypentanoate decarboxylation, no gene assigned.
- NADP + 2_3-Dihydroxy-3-methylvalerate ⇌ H + NADPH + R-3-Hydroxy-3-methyl-2-oxopentanoate in the cytosol. (R)-2,3-Dihydroxy-3-methylpentanoate:NADP+ oxidoreductase (EC 1.1.1.86), encoded by mmp0654.
- 2-Aceto-2-hydroxybutanoate ⇌ R-3-Hydroxy-3-methyl-2-oxopentanoate in the cytosol. (S)-2-Aceto-2-hydroxybutanoate:NADP+ oxidoreductase (isomerizing) (EC 1.1.1.86, 5.4.99.3), encoded by mmp0654.
- NADP + 2_3-Dihydroxy-isovalerate ⇌ H + NADPH + 2-Oxo-3-hydroxyisovalerate in the cytosol. (R)-2,3-Dihydroxy-3-methylbutanoate:NADP+ oxidoreductase (EC 1.1.1.86), encoded by mmp0654.